Biosynthesis of amino acids - Superficieibacter sp. HKU1
KEGG pathway supe01230
Organism: Superficieibacter sp. HKU1 (Prokaryotes > Bacteria > Enterobacteria > Superficieibacter)
Projected from a reference pathway through KEGG orthologs, so not all of it need apply to this organism.
Class: Pathway map

[Valine/isoleucine biosynthesis, pyruvate => valine / 2-oxobutanoate => isoleucine (module M00019, complete in this genome)]
1) Pyruvate => (S)-2-Acetolactate. (S)-2-Acetolactate + CO2 <=> 2 Pyruvate (R00226, EC 2.2.1.6). Catalysed by acetolactate synthase I/II/III large subunit: ilvB (P0H77_00155), ilvI (P0H77_04535), ilvG (P0H77_22110); acetolactate synthase I/III small subunit: ilvN (P0H77_00160), ilvN (P0H77_04540); acetolactate synthase II small subunit: ilvM (P0H77_22105).
2) (S)-2-Acetolactate <=> 3-Hydroxy-3-methyl-2-oxobutanoic acid (R05071, EC 1.1.1.86). Catalysed by ketol-acid reductoisomerase: ilvC (P0H77_22070).
3) 3-Hydroxy-3-methyl-2-oxobutanoic acid => (R)-2,3-Dihydroxy-3-methylbutanoate. (R)-2,3-Dihydroxy-3-methylbutanoate + NADP+ <=> 3-Hydroxy-3-methyl-2-oxobutanoic acid + NADPH + H+ (R04440, EC 1.1.1.86). Catalysed by ketol-acid reductoisomerase: ilvC.
Alternative to steps 2-3: (S)-2-Acetolactate => (R)-2,3-Dihydroxy-3-methylbutanoate. (R)-2,3-Dihydroxy-3-methylbutanoate + NADP+ <=> (S)-2-Acetolactate + NADPH + H+ (R04439, EC 1.1.1.86). Catalysed by ketol-acid reductoisomerase: ilvC.
4) (R)-2,3-Dihydroxy-3-methylbutanoate => 3-Methyl-2-oxobutanoic acid. (R)-2,3-Dihydroxy-3-methylbutanoate <=> 3-Methyl-2-oxobutanoic acid + H2O (R04441, EC 4.2.1.9). Catalysed by dihydroxy-acid dehydratase: ilvD (P0H77_22095).
5) 3-Methyl-2-oxobutanoic acid <=> L-Valine. L-Valine + 2-Oxoglutarate <=> 3-Methyl-2-oxobutanoic acid + L-Glutamate (R01214, EC 2.6.1.42). Catalysed by branched-chain amino acid aminotransferase: P0H77_22100.
6) New starting compound: 2-Oxobutanoate => (S)-2-Aceto-2-hydroxybutanoate. Pyruvate + 2-Oxobutanoate <=> (S)-2-Aceto-2-hydroxybutanoate + CO2 (R08648, EC 2.2.1.6). Catalysed by acetolactate synthase I/II/III large subunit: ilvB, ilvI, ilvG; acetolactate synthase I/III small subunit: ilvN; acetolactate synthase II small subunit: ilvM.
7) (S)-2-Aceto-2-hydroxybutanoate <=> (R)-3-Hydroxy-3-methyl-2-oxopentanoate (R05069, EC 1.1.1.86). Catalysed by ketol-acid reductoisomerase: ilvC.
8) (R)-3-Hydroxy-3-methyl-2-oxopentanoate => (R)-2,3-Dihydroxy-3-methylpentanoate. (R)-2,3-Dihydroxy-3-methylpentanoate + NADP+ <=> (R)-3-Hydroxy-3-methyl-2-oxopentanoate + NADPH + H+ (R05068, EC 1.1.1.86). Catalysed by ketol-acid reductoisomerase: ilvC.
9) (R)-2,3-Dihydroxy-3-methylpentanoate => (S)-3-Methyl-2-oxopentanoic acid. (R)-2,3-Dihydroxy-3-methylpentanoate <=> (S)-3-Methyl-2-oxopentanoic acid + H2O (R05070, EC 4.2.1.9). Catalysed by dihydroxy-acid dehydratase: ilvD.
10) (S)-3-Methyl-2-oxopentanoic acid <=> L-Isoleucine. L-Isoleucine + 2-Oxoglutarate <=> (S)-3-Methyl-2-oxopentanoic acid + L-Glutamate (R02199, EC 2.6.1.42). Catalysed by branched-chain amino acid aminotransferase: P0H77_22100.

[Lysine biosynthesis, succinyl-DAP pathway, aspartate => lysine (module M00016, complete in this genome)]
1) L-Aspartate => 4-Phospho-L-aspartate. ATP + L-Aspartate <=> ADP + 4-Phospho-L-aspartate (R00480, EC 2.7.2.4). Catalysed by aspartate kinase: lysC (P0H77_21290); bifunctional aspartokinase / homoserine dehydrogenase 1: thrA (P0H77_04095); bifunctional aspartokinase / homoserine dehydrogenase 2: metL (P0H77_22290).
2) 4-Phospho-L-aspartate => L-Aspartate 4-semialdehyde. L-Aspartate 4-semialdehyde + Orthophosphate + NADP+ <=> 4-Phospho-L-aspartate + NADPH + H+ (R02291, EC 1.2.1.11). Catalysed by aspartate-semialdehyde dehydrogenase: asd (P0H77_01845).
3) L-Aspartate 4-semialdehyde => (2S,4S)-4-Hydroxy-2,3,4,5-tetrahydrodipicolinate. L-Aspartate 4-semialdehyde + Pyruvate <=> (2S,4S)-4-Hydroxy-2,3,4,5-tetrahydrodipicolinate + H2O (R10147, EC 4.3.3.7). Catalysed by 4-hydroxy-tetrahydrodipicolinate synthase: dapA (P0H77_15530).
4) (2S,4S)-4-Hydroxy-2,3,4,5-tetrahydrodipicolinate => 2,3,4,5-Tetrahydrodipicolinate. 2,3,4,5-Tetrahydrodipicolinate + NAD+ + H2O <=> (2S,4S)-4-Hydroxy-2,3,4,5-tetrahydrodipicolinate + NADH + H+ (R04198, EC 1.17.1.8). Catalysed by 4-hydroxy-tetrahydrodipicolinate reductase: dapB (P0H77_04350). Alternatively: 2,3,4,5-Tetrahydrodipicolinate + NADP+ + H2O <=> (2S,4S)-4-Hydroxy-2,3,4,5-tetrahydrodipicolinate + NADPH + H+ (R04199, EC 1.17.1.8). Catalysed by 4-hydroxy-tetrahydrodipicolinate reductase: dapB.
5) 2,3,4,5-Tetrahydrodipicolinate => N-Succinyl-2-L-amino-6-oxoheptanedioate. Succinyl-CoA + 2,3,4,5-Tetrahydrodipicolinate + H2O <=> CoA + N-Succinyl-2-L-amino-6-oxoheptanedioate (R04365, EC 2.3.1.117). Catalysed by 2,3,4,5-tetrahydropyridine-2,6-dicarboxylate N-succinyltransferase: dapD (P0H77_05035).
6) N-Succinyl-2-L-amino-6-oxoheptanedioate => N-Succinyl-LL-2,6-diaminoheptanedioate. N-Succinyl-LL-2,6-diaminoheptanedioate + 2-Oxoglutarate <=> N-Succinyl-2-L-amino-6-oxoheptanedioate + L-Glutamate (R04475, EC 2.6.1.17). Catalysed by acetylornithine/N-succinyldiaminopimelate aminotransferase: P0H77_02210.
7) N-Succinyl-LL-2,6-diaminoheptanedioate => LL-2,6-Diaminoheptanedioate. N-Succinyl-LL-2,6-diaminoheptanedioate + H2O <=> Succinate + LL-2,6-Diaminoheptanedioate (R02734, EC 3.5.1.18). Catalysed by succinyl-diaminopimelate desuccinylase: dapE (P0H77_15495), P0H77_18855.
8) LL-2,6-Diaminoheptanedioate <=> meso-2,6-Diaminoheptanedioate (R02735, EC 5.1.1.7). Catalysed by diaminopimelate epimerase: dapF (P0H77_21865).
9) meso-2,6-Diaminoheptanedioate => L-Lysine. meso-2,6-Diaminoheptanedioate <=> L-Lysine + CO2 (R00451, EC 4.1.1.20). Catalysed by diaminopimelate decarboxylase: lysA (P0H77_17510).

[Methionine biosynthesis, aspartate => homoserine => methionine (module M00017, complete in this genome)]
1) L-Aspartate => 4-Phospho-L-aspartate. Reaction R00480 (lysC, thrA, metL), as in step 1 of module M00016.
2) 4-Phospho-L-aspartate => L-Aspartate 4-semialdehyde. Reaction R02291 (asd), as in step 2 of module M00016.
3) L-Aspartate 4-semialdehyde => L-Homoserine. L-Homoserine + NAD+ <=> L-Aspartate 4-semialdehyde + NADH + H+ (R01773, EC 1.1.1.3). Catalysed by bifunctional aspartokinase / homoserine dehydrogenase 1: thrA; bifunctional aspartokinase / homoserine dehydrogenase 2: metL. Alternatively: L-Homoserine + NADP+ <=> L-Aspartate 4-semialdehyde + NADPH + H+ (R01775, EC 1.1.1.3). Catalysed by bifunctional aspartokinase / homoserine dehydrogenase 1: thrA; bifunctional aspartokinase / homoserine dehydrogenase 2: metL.
4) L-Homoserine => O-Succinyl-L-homoserine. Succinyl-CoA + L-Homoserine <=> CoA + O-Succinyl-L-homoserine (R01777, EC 2.3.1.46). Catalysed by homoserine O-succinyltransferase/O-acetyltransferase: metA (P0H77_21415).
5) O-Succinyl-L-homoserine => L-Cystathionine. O-Succinyl-L-homoserine + L-Cysteine <=> L-Cystathionine + Succinate (R03260, EC 2.5.1.48). Catalysed by cystathionine gamma-synthase: metB (P0H77_22295).
6) From the product of step 3: L-Homoserine => O-Phospho-L-homoserine. ATP + L-Homoserine <=> ADP + O-Phospho-L-homoserine (R01771, EC 2.7.1.39). Catalysed by homoserine kinase: thrB (P0H77_04100).
7) O-Phospho-L-homoserine => L-Cystathionine. Reaction R13363. No gene is listed for this step.
8) L-Cystathionine => L-Homocysteine. L-Cystathionine + H2O <=> L-Homocysteine + Ammonia + Pyruvate (R01286, EC 4.4.1.13). Catalysed by cysteine-S-conjugate beta-lyase: metC (P0H77_18925); cysteine-S-conjugate beta-lyase: P0H77_11615, P0H77_22565.
9) L-Homocysteine => L-Methionine. 5-Methyltetrahydrofolate + L-Homocysteine <=> Tetrahydrofolate + L-Methionine (R00946, EC 2.1.1.13). Catalysed by 5-methyltetrahydrofolate--homocysteine methyltransferase: metH (P0H77_21380). Alternatively: 5-Methyltetrahydropteroyltri-L-glutamate + L-Homocysteine <=> Tetrahydropteroyltri-L-glutamate + L-Methionine (R04405, EC 2.1.1.14). Catalysed by 5-methyltetrahydropteroyltriglutamate--homocysteine methyltransferase: P0H77_19795, metE (P0H77_21775).

[Histidine biosynthesis, PRPP => histidine (module M00026, complete in this genome)]
1) 5-Phospho-alpha-D-ribose 1-diphosphate => 1-(5-Phospho-D-ribosyl)-ATP. 1-(5-Phospho-D-ribosyl)-ATP + Diphosphate <=> ATP + 5-Phospho-alpha-D-ribose 1-diphosphate (R01071, EC 2.4.2.17). Catalysed by ATP phosphoribosyltransferase: hisG (P0H77_13660).
2) 1-(5-Phospho-D-ribosyl)-ATP => Phosphoribosyl-AMP. 1-(5-Phospho-D-ribosyl)-ATP + H2O <=> Phosphoribosyl-AMP + Diphosphate (R04035, EC 3.6.1.31). Catalysed by phosphoribosyl-AMP cyclohydrolase / phosphoribosyl-ATP pyrophosphohydrolase: hisIE (P0H77_13695).
3) Phosphoribosyl-AMP => 5-(5-Phospho-D-ribosylaminoformimino)-1-(5-phosphoribosyl)-imidazole-4-carboxamide. Phosphoribosyl-AMP + H2O <=> 5-(5-Phospho-D-ribosylaminoformimino)-1-(5-phosphoribosyl)-imidazole-4-carboxamide (R04037, EC 3.5.4.19). Catalysed by phosphoribosyl-AMP cyclohydrolase / phosphoribosyl-ATP pyrophosphohydrolase: hisIE.
4) 5-(5-Phospho-D-ribosylaminoformimino)-1-(5-phosphoribosyl)-imidazole-4-carboxamide <=> N-(5'-Phospho-D-1'-ribulosylformimino)-5-amino-1-(5''-phospho-D-ribosyl)-4-imidazolecarboxamide (R04640, EC 5.3.1.16). Catalysed by phosphoribosylformimino-5-aminoimidazole carboxamide ribotide isomerase: hisA (P0H77_13685).
5) N-(5'-Phospho-D-1'-ribulosylformimino)-5-amino-1-(5''-phospho-D-ribosyl)-4-imidazolecarboxamide => D-erythro-1-(Imidazol-4-yl)glycerol 3-phosphate. N-(5'-Phospho-D-1'-ribulosylformimino)-5-amino-1-(5''-phospho-D-ribosyl)-4-imidazolecarboxamide + L-Glutamine <=> D-erythro-1-(Imidazol-4-yl)glycerol 3-phosphate + 1-(5'-Phosphoribosyl)-5-amino-4-imidazolecarboxamide + L-Glutamate (R04558, EC 4.3.2.10). Catalysed by imidazole glycerol-phosphate synthase subunit HisF: hisF (P0H77_13690); imidazole glycerol-phosphate synthase subunit HisH: hisH (P0H77_13680).
6) D-erythro-1-(Imidazol-4-yl)glycerol 3-phosphate => 3-(Imidazol-4-yl)-2-oxopropyl phosphate. D-erythro-1-(Imidazol-4-yl)glycerol 3-phosphate <=> 3-(Imidazol-4-yl)-2-oxopropyl phosphate + H2O (R03457, EC 4.2.1.19). Catalysed by imidazoleglycerol-phosphate dehydratase / histidinol-phosphatase: hisB (P0H77_13675).
7) 3-(Imidazol-4-yl)-2-oxopropyl phosphate => L-Histidinol phosphate. L-Histidinol phosphate + 2-Oxoglutarate <=> 3-(Imidazol-4-yl)-2-oxopropyl phosphate + L-Glutamate (R03243, EC 2.6.1.9). Catalysed by histidinol-phosphate aminotransferase: hisC (P0H77_13670).
8) L-Histidinol phosphate => L-Histidinol. L-Histidinol phosphate + H2O <=> L-Histidinol + Orthophosphate (R03013, EC 3.1.3.15). Catalysed by imidazoleglycerol-phosphate dehydratase / histidinol-phosphatase: hisB.
9) L-Histidinol => L-Histidinal. L-Histidinol + NAD+ <=> L-Histidinal + NADH + H+ (R03012, EC 1.1.1.23). Catalysed by histidinol dehydrogenase: hisD (P0H77_13665).
10) L-Histidinal => L-Histidine. L-Histidinal + H2O + NAD+ <=> L-Histidine + NADH + H+ (R01163, EC 1.1.1.23). Catalysed by histidinol dehydrogenase: hisD.

[Shikimate pathway, phosphoenolpyruvate + erythrose-4P => chorismate (module M00022, complete in this genome)]
1) Phosphoenolpyruvate + D-Erythrose 4-phosphate => 2-Dehydro-3-deoxy-D-arabino-heptonate 7-phosphate. Phosphoenolpyruvate + D-Erythrose 4-phosphate + H2O <=> 2-Dehydro-3-deoxy-D-arabino-heptonate 7-phosphate + Orthophosphate (R01826, EC 2.5.1.54). Catalysed by 3-deoxy-7-phosphoheptulonate synthase: aroG (P0H77_07805), aroH (P0H77_11935), aroF (P0H77_16190).
2) 2-Dehydro-3-deoxy-D-arabino-heptonate 7-phosphate => 3-Dehydroquinate. 2-Dehydro-3-deoxy-D-arabino-heptonate 7-phosphate <=> 3-Dehydroquinate + Orthophosphate (R03083, EC 4.2.3.4). Catalysed by 3-dehydroquinate synthase: aroB (P0H77_02055).
3) 3-Dehydroquinate => 3-Dehydroshikimate. 3-Dehydroquinate <=> 3-Dehydroshikimate + H2O (R03084, EC 4.2.1.10). Catalysed by 3-dehydroquinate dehydratase I: aroD (P0H77_04500); 3-dehydroquinate dehydratase II: P0H77_17060.
4) 3-Dehydroshikimate => Shikimate. Shikimate + NADP+ <=> 3-Dehydroshikimate + NADPH + H+ (R02413, EC 1.1.1.25). Catalysed by shikimate dehydrogenase: aroE (P0H77_02595).
5) Shikimate => Shikimate 3-phosphate. ATP + Shikimate <=> ADP + Shikimate 3-phosphate (R02412, EC 2.7.1.71). Catalysed by shikimate kinase: aroK (P0H77_02050), aroL (P0H77_05800).
6) Shikimate 3-phosphate => 5-O-(1-Carboxyvinyl)-3-phosphoshikimate. Phosphoenolpyruvate + Shikimate 3-phosphate <=> Orthophosphate + 5-O-(1-Carboxyvinyl)-3-phosphoshikimate (R03460, EC 2.5.1.19). Catalysed by 3-phosphoshikimate 1-carboxyvinyltransferase: aroA (P0H77_08645).
7) 5-O-(1-Carboxyvinyl)-3-phosphoshikimate => Chorismate. 5-O-(1-Carboxyvinyl)-3-phosphoshikimate <=> Chorismate + Orthophosphate (R01714, EC 4.2.3.5). Catalysed by chorismate synthase: aroC (P0H77_15145).

[Tryptophan biosynthesis, chorismate => tryptophan (module M00023, complete in this genome)]
1) Chorismate => Anthranilate. Chorismate + Ammonia <=> Anthranilate + Pyruvate + H2O (R00985, EC 4.1.3.27). Catalysed by anthranilate synthase component I: P0H77_10050; anthranilate synthase/phosphoribosyltransferase: trpD (P0H77_10045). Alternatively: Chorismate + L-Glutamine <=> Anthranilate + Pyruvate + L-Glutamate (R00986, EC 4.1.3.27). Catalysed by anthranilate synthase component I: P0H77_10050; anthranilate synthase/phosphoribosyltransferase: trpD.
2) Anthranilate => N-(5-Phospho-D-ribosyl)anthranilate. N-(5-Phospho-D-ribosyl)anthranilate + Diphosphate <=> Anthranilate + 5-Phospho-alpha-D-ribose 1-diphosphate (R01073, EC 2.4.2.18). Catalysed by anthranilate synthase/phosphoribosyltransferase: trpD.
3) N-(5-Phospho-D-ribosyl)anthranilate <=> 1-(2-Carboxyphenylamino)-1-deoxy-D-ribulose 5-phosphate (R03509, EC 5.3.1.24). Catalysed by indole-3-glycerol phosphate synthase / phosphoribosylanthranilate isomerase: trpCF (P0H77_10040).
4) 1-(2-Carboxyphenylamino)-1-deoxy-D-ribulose 5-phosphate => Indoleglycerol phosphate. 1-(2-Carboxyphenylamino)-1-deoxy-D-ribulose 5-phosphate <=> Indoleglycerol phosphate + CO2 + H2O (R03508, EC 4.1.1.48). Catalysed by indole-3-glycerol phosphate synthase / phosphoribosylanthranilate isomerase: trpCF.
5) Indoleglycerol phosphate => L-Tryptophan. L-Serine + Indoleglycerol phosphate <=> L-Tryptophan + D-Glyceraldehyde 3-phosphate + H2O (R02722, EC 4.2.1.20). Catalysed by tryptophan synthase alpha chain: trpA (P0H77_10030); tryptophan synthase beta chain: trpB (P0H77_10035).

[Glycolysis, core module involving three-carbon compounds (module M00002, complete in this genome)]
1) Glycerone phosphate <=> D-Glyceraldehyde 3-phosphate. D-Glyceraldehyde 3-phosphate <=> Glycerone phosphate (R01015, EC 5.3.1.1). Catalysed by triosephosphate isomerase (TIM): tpiA (P0H77_00690).
2) D-Glyceraldehyde 3-phosphate <=> 3-Phospho-D-glyceroyl phosphate. D-Glyceraldehyde 3-phosphate + Orthophosphate + NAD+ <=> 3-Phospho-D-glyceroyl phosphate + NADH + H+ (R01061, EC 1.2.1.12). Catalysed by glyceraldehyde 3-phosphate dehydrogenase (phosphorylating): gapA (P0H77_09770), gap (P0H77_12345).
3) 3-Phospho-D-glyceroyl phosphate <=> 3-Phospho-D-glycerate. ATP + 3-Phospho-D-glycerate <=> ADP + 3-Phospho-D-glyceroyl phosphate (R01512, EC 2.7.2.3). Catalysed by phosphoglycerate kinase: pgk (P0H77_17895).
4) 3-Phospho-D-glycerate <=> 2-Phospho-D-glycerate. 2-Phospho-D-glycerate <=> 3-Phospho-D-glycerate (R01518, EC 5.4.2.11, 5.4.2.12). Catalysed by 2,3-bisphosphoglycerate-dependent phosphoglycerate mutase: gpmA (P0H77_07830); 2,3-bisphosphoglycerate-independent phosphoglycerate mutase: gpmM (P0H77_00960); 2,3-bisphosphoglycerate-dependent phosphoglycerate mutase: gpmB (P0H77_04045).
5) 2-Phospho-D-glycerate <=> Phosphoenolpyruvate. 2-Phospho-D-glycerate <=> Phosphoenolpyruvate + H2O (R00658, EC 4.2.1.11). Catalysed by enolase 1/2/3: eno (P0H77_17215).
6) Phosphoenolpyruvate => Pyruvate. ATP + Pyruvate <=> ADP + Phosphoenolpyruvate (R00200, EC 2.7.1.40). Catalysed by pyruvate kinase: pykF (P0H77_11850), pyk (P0H77_12875).

[Ornithine biosynthesis, glutamate => ornithine (module M00028, complete in this genome)]
1) L-Glutamate => N-Acetyl-L-glutamate. Acetyl-CoA + L-Glutamate <=> CoA + N-Acetyl-L-glutamate (R00259, EC 2.3.1.1). Catalysed by amino-acid N-acetyltransferase: argA (P0H77_17380).
2) N-Acetyl-L-glutamate => N-Acetyl-L-glutamate 5-phosphate. ATP + N-Acetyl-L-glutamate <=> ADP + N-Acetyl-L-glutamate 5-phosphate (R02649, EC 2.7.2.8). Catalysed by acetylglutamate kinase: argB (P0H77_22210).
3) N-Acetyl-L-glutamate 5-phosphate => N-Acetyl-L-glutamate 5-semialdehyde. N-Acetyl-L-glutamate 5-semialdehyde + Orthophosphate + NADP+ <=> N-Acetyl-L-glutamate 5-phosphate + NADPH + H+ (R03443, EC 1.2.1.38). Catalysed by N-acetyl-gamma-glutamyl-phosphate reductase: argC (P0H77_22215).
4) N-Acetyl-L-glutamate 5-semialdehyde => N-Acetylornithine. N-Acetylornithine + 2-Oxoglutarate <=> N-Acetyl-L-glutamate 5-semialdehyde + L-Glutamate (R02283, EC 2.6.1.11). Catalysed by acetylornithine/N-succinyldiaminopimelate aminotransferase: P0H77_02210.
5) N-Acetylornithine => L-Ornithine. N-Acetylornithine + H2O <=> Acetate + L-Ornithine (R00669, EC 3.5.1.16). Catalysed by acetylornithine deacetylase: P0H77_17000, argE (P0H77_17080), argE (P0H77_22220).

[Pentose phosphate pathway, non-oxidative phase, fructose-6P => ribose-5P (module M00007, complete in this genome)]
1) D-Fructose 6-phosphate + D-Glyceraldehyde 3-phosphate <=> D-Erythrose 4-phosphate + D-Xylulose 5-phosphate (R01067, EC 2.2.1.1). Catalysed by transketolase: P0H77_06955, P0H77_06960, P0H77_14920, P0H77_14925, tkt (P0H77_15460), tkt (P0H77_17940).
2) D-Erythrose 4-phosphate + D-Fructose 6-phosphate <=> Sedoheptulose 7-phosphate + D-Glyceraldehyde 3-phosphate. Sedoheptulose 7-phosphate + D-Glyceraldehyde 3-phosphate <=> D-Erythrose 4-phosphate + D-Fructose 6-phosphate (R08575, EC 2.2.1.2). Catalysed by transaldolase: tal (P0H77_04125), tal (P0H77_15455).
3) Sedoheptulose 7-phosphate + D-Glyceraldehyde 3-phosphate <=> D-Ribose 5-phosphate + D-Xylulose 5-phosphate (R01641, EC 2.2.1.1). Catalysed by transketolase: P0H77_06955, P0H77_06960, P0H77_14920, P0H77_14925, tkt.
4) D-Xylulose 5-phosphate <=> D-Ribulose 5-phosphate. D-Ribulose 5-phosphate <=> D-Xylulose 5-phosphate (R01529, EC 5.1.3.1). Catalysed by ribulose-phosphate 3-epimerase: P0H77_01455, rpe (P0H77_02070).
5) D-Ribulose 5-phosphate <=> D-Ribose 5-phosphate. D-Ribose 5-phosphate <=> D-Ribulose 5-phosphate (R01056, EC 5.3.1.6). Catalysed by ribose 5-phosphate isomerase A: rpiA (P0H77_17860); ribose 5-phosphate isomerase B: rpiB (P0H77_20955).

[Serine biosynthesis, glycerate-3P => serine (module M00020, complete in this genome)]
1) 3-Phospho-D-glycerate <=> 3-Phosphonooxypyruvate. 3-Phospho-D-glycerate + NAD+ <=> 3-Phosphonooxypyruvate + NADH + H+ (R01513, EC 1.1.1.95). Catalysed by D-3-phosphoglycerate dehydrogenase / 2-oxoglutarate reductase: serA (P0H77_17855).
2) 3-Phosphonooxypyruvate <=> O-Phospho-L-serine. O-Phospho-L-serine + 2-Oxoglutarate <=> 3-Phosphonooxypyruvate + L-Glutamate (R04173, EC 2.6.1.52). Catalysed by phosphoserine aminotransferase: serC (P0H77_08640).
3) O-Phospho-L-serine => L-Serine. O-Phospho-L-serine + H2O <=> L-Serine + Orthophosphate (R00582, EC 3.1.3.3). Catalysed by phosphoserine phosphatase: serB (P0H77_04010).

[Phenylalanine biosynthesis, chorismate => phenylpyruvate => phenylalanine (module M00024, complete in this genome)]
1) Chorismate <=> Prephenate (R01715, EC 5.4.99.5). Catalysed by chorismate mutase / prephenate dehydratase: pheA (P0H77_16175); chorismate mutase / prephenate dehydrogenase: tyrA (P0H77_16185).
2) Prephenate => Phenylpyruvate. Prephenate <=> Phenylpyruvate + H2O + CO2 (R01373, EC 4.2.1.51). Catalysed by chorismate mutase / prephenate dehydratase: pheA.
3) Phenylpyruvate => L-Phenylalanine. L-Phenylalanine + 2-Oxoglutarate <=> Phenylpyruvate + L-Glutamate (R00694, EC 2.6.1.1, 2.6.1.57, 2.6.1.9). Catalysed by aspartate aminotransferase: P0H77_08745; histidinol-phosphate aminotransferase: hisC; aromatic-amino-acid transaminase: tyrB (P0H77_21110).

[Tyrosine biosynthesis, chorismate => HPP => tyrosine (module M00025, complete in this genome)]
1) Chorismate => Prephenate. Reaction R01715 (pheA, tyrA), as in step 1 of module M00024.
2) Prephenate => 3-(4-Hydroxyphenyl)pyruvate. Prephenate + NAD+ <=> 3-(4-Hydroxyphenyl)pyruvate + CO2 + NADH + H+ (R01728, EC 1.3.1.12). Catalysed by chorismate mutase / prephenate dehydrogenase: tyrA.
3) 3-(4-Hydroxyphenyl)pyruvate => L-Tyrosine. L-Tyrosine + 2-Oxoglutarate <=> 3-(4-Hydroxyphenyl)pyruvate + L-Glutamate (R00734, EC 2.6.1.1, 2.6.1.57, 2.6.1.9). Catalysed by aspartate aminotransferase: P0H77_08745; histidinol-phosphate aminotransferase: hisC; aromatic-amino-acid transaminase: tyrB.

[Citrate cycle, first carbon oxidation, oxaloacetate => 2-oxoglutarate (module M00010, complete in this genome)]
1) Oxaloacetate + Acetyl-CoA => Citrate. Citrate + CoA <=> Acetyl-CoA + H2O + Oxaloacetate (R00351, EC 2.3.3.1). Catalysed by citrate synthase: P0H77_07645.
2) Citrate => Isocitrate. Citrate <=> cis-Aconitate + H2O (R01325, EC 4.2.1.3). Catalysed by aconitate hydratase: acnA (P0H77_10110); aconitate hydratase 2 / 2-methylisocitrate dehydratase: acnB (P0H77_04770). Then: Isocitrate <=> cis-Aconitate + H2O (R01900, EC 4.2.1.3). Catalysed by aconitate hydratase: acnA; aconitate hydratase 2 / 2-methylisocitrate dehydratase: acnB. Alternatively: Citrate <=> Isocitrate (R01324, EC 4.2.1.3). Catalysed by aconitate hydratase: acnA; aconitate hydratase 2 / 2-methylisocitrate dehydratase: acnB.
3) Isocitrate => 2-Oxoglutarate. Isocitrate + NADP+ <=> Oxalosuccinate + NADPH + H+ (R01899, EC 1.1.1.42). Catalysed by isocitrate dehydrogenase: icd (P0H77_09670). Then: Oxalosuccinate <=> 2-Oxoglutarate + CO2 (R00268, EC 1.1.1.42). Catalysed by isocitrate dehydrogenase: icd. Alternatively: Isocitrate + NADP+ <=> 2-Oxoglutarate + CO2 + NADPH + H+ (R00267, EC 1.1.1.42). Catalysed by isocitrate dehydrogenase: icd.

[Proline biosynthesis, glutamate => proline (module M00015, complete in this genome)]
1) L-Glutamate => L-Glutamyl 5-phosphate. ATP + L-Glutamate <=> ADP + L-Glutamyl 5-phosphate (R00239, EC 2.7.2.11). Catalysed by glutamate 5-kinase: proB (P0H77_05585).
2) L-Glutamyl 5-phosphate => L-Glutamate 5-semialdehyde. L-Glutamate 5-semialdehyde + Orthophosphate + NADP+ <=> L-Glutamyl 5-phosphate + NADPH + H+ (R03313, EC 1.2.1.41). Catalysed by glutamate-5-semialdehyde dehydrogenase: proA (P0H77_05590).
3) L-Glutamate 5-semialdehyde => (S)-1-Pyrroline-5-carboxylate. L-Glutamate 5-semialdehyde <=> (S)-1-Pyrroline-5-carboxylate + H2O (R03314). Non-enzymatic.
4) (S)-1-Pyrroline-5-carboxylate => L-Proline. L-Proline + NADP+ <=> (S)-1-Pyrroline-5-carboxylate + NADPH + H+ (R01251, EC 1.5.1.2). Catalysed by pyrroline-5-carboxylate reductase: proC (P0H77_05790).

[Arginine biosynthesis, ornithine => arginine (module M00844, complete in this genome)]
1) Carbamoyl phosphate + L-Ornithine => L-Citrulline. Carbamoyl phosphate + L-Ornithine <=> Orthophosphate + L-Citrulline (R01398, EC 2.1.3.3). Catalysed by ornithine carbamoyltransferase: argF (P0H77_03145), argF (P0H77_03165).
2) L-Citrulline + L-Aspartate => N-(L-Arginino)succinate. ATP + L-Citrulline + L-Aspartate <=> AMP + Diphosphate + N-(L-Arginino)succinate (R01954, EC 6.3.4.5). Catalysed by argininosuccinate synthase: argG (P0H77_20050).
3) N-(L-Arginino)succinate => L-Arginine + Fumarate. N-(L-Arginino)succinate <=> Fumarate + L-Arginine (R01086, EC 4.3.2.1). Catalysed by argininosuccinate lyase: argH (P0H77_22205).

[Cysteine biosynthesis, serine => cysteine (module M00021, complete in this genome)]
1) L-Serine => O-Acetyl-L-serine. L-Serine + Acetyl-CoA <=> O-Acetyl-L-serine + CoA (R00586, EC 2.3.1.30). Catalysed by serine O-acetyltransferase: cysE (P0H77_00985).
2) O-Acetyl-L-serine + Hydrogen sulfide => L-Cysteine. O-Acetyl-L-serine + Hydrogen sulfide <=> L-Cysteine + Acetate (R00897, EC 2.5.1.47). Catalysed by cysteine synthase: P0H77_06150, cysK (P0H77_15360).

[Cysteine biosynthesis, homocysteine + serine => cysteine (module M00338, complete in this genome)]
1) L-Serine + L-Homocysteine => L-Cystathionine. L-Serine + L-Homocysteine <=> L-Cystathionine + H2O (R01290, EC 4.2.1.22). Catalysed by cystathionine beta-synthase: P0H77_05705.
2) L-Cystathionine => L-Cysteine. L-Cystathionine + H2O <=> L-Cysteine + Ammonia + 2-Oxobutanoate (R01001, EC 4.4.1.1). Catalysed by cystathionine gamma-lyase: P0H77_05700.

[Cysteine biosynthesis, methionine => cysteine (module M00609, partly present)]
1) L-Methionine => S-Adenosyl-L-methionine. Orthophosphate + Diphosphate + S-Adenosyl-L-methionine <=> ATP + L-Methionine + H2O (R00177, EC 2.5.1.6). Catalysed by S-adenosylmethionine synthetase: metK (P0H77_17625), metK (P0H77_17965).
2) S-Adenosyl-L-methionine => S-Adenosyl-L-homocysteine. Reaction R10404. No gene is listed for this step.
3) S-Adenosyl-L-homocysteine => S-Ribosyl-L-homocysteine. S-Adenosyl-L-homocysteine + H2O <=> S-Ribosyl-L-homocysteine + Adenine (R00194, EC 3.2.2.9). Catalysed by adenosylhomocysteine nucleosidase: mtnN (P0H77_05000).
4) S-Ribosyl-L-homocysteine => L-Homocysteine. S-Ribosyl-L-homocysteine <=> (S)-4,5-Dihydroxypentane-2,3-dione + L-Homocysteine (R01291, EC 4.4.1.21). Catalysed by S-ribosylhomocysteine lyase: luxS (P0H77_16715).
5) L-Homocysteine => L-Cystathionine. Reaction R10305. No gene is listed for this step.
6) L-Cystathionine => L-Cysteine. Reaction R01001 (P0H77_05700), as in step 2 of module M00338.

[Formaldehyde assimilation, ribulose monophosphate pathway (module M00345, partly present)]
1) D-Ribulose 5-phosphate + Formaldehyde <=> D-arabino-Hex-3-ulose 6-phosphate. Reaction R05338. No gene is listed for this step.
2) D-arabino-Hex-3-ulose 6-phosphate <=> D-Fructose 6-phosphate (R05339, EC 5.3.1.27). Catalysed by 6-phospho-3-hexuloisomerase: P0H77_01460.
3) D-Fructose 6-phosphate <=> D-Fructose 1,6-bisphosphate. ATP + D-Fructose 6-phosphate <=> ADP + D-Fructose 1,6-bisphosphate (R00756, EC 2.7.1.11). Catalysed by 6-phosphofructokinase 1: pfkA (P0H77_22360); 6-phosphofructokinase 2: pfkB (P0H77_12020).
4) D-Fructose 1,6-bisphosphate <=> D-Glyceraldehyde 3-phosphate. D-Fructose 1,6-bisphosphate <=> Glycerone phosphate + D-Glyceraldehyde 3-phosphate (R01068, EC 4.1.2.13). Catalysed by fructose-bisphosphate aldolase, class II: P0H77_00560, P0H77_00565, fbaA (P0H77_17890); fructose-bisphosphate aldolase, class I: fbaB (P0H77_14065).

[Isoleucine biosynthesis, pyruvate => 2-oxobutanoate (module M00535, partly present)]
1) Pyruvate => (R)-2-Methylmalate. Reaction R07399. No gene is listed for this step.
2) (R)-2-Methylmalate => 2-Methylmaleate. (R)-2-Methylmalate <=> 2-Methylmaleate + H2O (R03896, EC 4.2.1.35). Catalysed by 3-isopropylmalate/(R)-2-methylmalate dehydratase large subunit: leuC (P0H77_04515); 3-isopropylmalate/(R)-2-methylmalate dehydratase small subunit: leuD (P0H77_04510).
3) 2-Methylmaleate => D-erythro-3-Methylmalate. 2-Methylmaleate + H2O <=> D-erythro-3-Methylmalate (R03898, EC 4.2.1.35). Catalysed by 3-isopropylmalate/(R)-2-methylmalate dehydratase large subunit: leuC; 3-isopropylmalate/(R)-2-methylmalate dehydratase small subunit: leuD.
4) D-erythro-3-Methylmalate => 2-Oxobutanoate. 2-Oxobutanoate + CO2 + NADH + H+ <=> D-erythro-3-Methylmalate + NAD+ (R00994, EC 1.1.1.85). Catalysed by 3-isopropylmalate dehydrogenase: leuB (P0H77_04520).

[Further reactions]
N-Acetyl-L-citrulline => L-Citrulline. N-Acetyl-L-citrulline + H2O <=> Acetate + L-Citrulline (R09107, EC 3.5.1.16). Catalysed by acetylornithine deacetylase: P0H77_17000, argE.
L-Threonine => 2-Oxobutanoate. L-Threonine <=> 2-Oxobutanoate + Ammonia (R00996, EC 4.3.1.19). Catalysed by threonine dehydratase: tdcB (P0H77_19665), ilvA (P0H77_22090).
O-Phospho-L-homoserine => L-Threonine. O-Phospho-L-homoserine + H2O <=> L-Threonine + Orthophosphate (R01466, EC 4.2.3.1). Catalysed by threonine synthase: thrC (P0H77_04105).
Prephenate => L-Arogenate. Oxaloacetate + L-Arogenate <=> L-Aspartate + Prephenate (R01731, EC 2.6.1.57). Catalysed by aromatic-amino-acid transaminase: tyrB.
L-Arogenate => L-Phenylalanine. L-Arogenate <=> L-Phenylalanine + H2O + CO2 (R00691, EC 4.2.1.51). Catalysed by chorismate mutase / prephenate dehydratase: pheA.
D-Ribose 5-phosphate => 5-Phospho-alpha-D-ribose 1-diphosphate. ATP + D-Ribose 5-phosphate <=> AMP + 5-Phospho-alpha-D-ribose 1-diphosphate (R01049, EC 2.7.6.1). Catalysed by ribose-phosphate pyrophosphokinase: prs (P0H77_02250), prs (P0H77_12310).
3-Methyl-2-oxobutanoic acid => alpha-Isopropylmalate. alpha-Isopropylmalate + CoA <=> Acetyl-CoA + 3-Methyl-2-oxobutanoic acid + H2O (R01213, EC 2.3.3.13). Catalysed by 2-isopropylmalate synthase: leuA (P0H77_04525).
alpha-Isopropylmalate => (2R,3S)-3-Isopropylmalate. (2R,3S)-3-Isopropylmalate <=> alpha-Isopropylmalate (R10170, EC 4.2.1.33). Catalysed by 3-isopropylmalate/(R)-2-methylmalate dehydratase large subunit: leuC; 3-isopropylmalate/(R)-2-methylmalate dehydratase small subunit: leuD.
(2R,3S)-3-Isopropylmalate => 4-Methyl-2-oxopentanoate. (2R,3S)-3-Isopropylmalate + NAD+ <=> 4-Methyl-2-oxopentanoate + CO2 + NADH + H+ (R10052, EC 1.1.1.85). Catalysed by 3-isopropylmalate dehydrogenase: leuB.
L-Aspartate <=> Oxaloacetate. L-Aspartate + 2-Oxoglutarate <=> Oxaloacetate + L-Glutamate (R00355, EC 2.6.1.1). Catalysed by aspartate aminotransferase: P0H77_08745.
L-Aspartate => L-Asparagine. ATP + L-Aspartate + Ammonia <=> AMP + Diphosphate + L-Asparagine (R00483, EC 6.3.1.1). Catalysed by aspartate--ammonia ligase: asnA (P0H77_22990).
L-Aspartate => L-Asparagine. ATP + L-Aspartate + L-Glutamine + H2O <=> AMP + Diphosphate + L-Asparagine + L-Glutamate (R00578, EC 6.3.5.4). Catalysed by asparagine synthase (glutamine-hydrolysing): asnB (P0H77_07460).
L-Glutamate => L-Glutamine. ATP + L-Glutamate + Ammonia <=> ADP + Orthophosphate + L-Glutamine (R00253, EC 6.3.1.2). Catalysed by glutamine synthetase: glnA (P0H77_22820).
L-Glutamine => L-Glutamate. 2 L-Glutamate + NADP+ <=> L-Glutamine + 2-Oxoglutarate + NADPH + H+ (R00114, EC 1.4.1.13). Catalysed by glutamate synthase (NADPH) large chain: gltB (P0H77_02910); glutamate synthase (NADPH) small chain: gltD (P0H77_02905).
L-Threonine <=> Glycine. L-Threonine <=> Glycine + Acetaldehyde (R00751, EC 4.1.2.48). Catalysed by threonine aldolase: ltaE (P0H77_08460).
Glycine <=> L-Serine. 5,10-Methylenetetrahydrofolate + Glycine + H2O <=> Tetrahydrofolate + L-Serine (R00945, EC 2.1.2.1). Catalysed by glycine hydroxymethyltransferase: P0H77_15910.
L-Serine => Pyruvate. L-Serine <=> Pyruvate + Ammonia (R00220, EC 4.3.1.17, 4.3.1.19). Catalysed by L-serine dehydratase: sdaA (P0H77_12670), P0H77_17310, tdcG (P0H77_19645); threonine dehydratase: tdcB, ilvA.
2-Oxoglutarate <=> L-Glutamate. L-Alanine + 2-Oxoglutarate <=> Pyruvate + L-Glutamate (R00258, EC 2.6.1.2). Catalysed by alanine-synthesizing transaminase: alaA (P0H77_14845).
(S)-1-Pyrroline-5-carboxylate => L-Proline. L-Proline + NAD+ <=> (S)-1-Pyrroline-5-carboxylate + NADH + H+ (R01248, EC 1.5.1.2). Catalysed by pyrroline-5-carboxylate reductase: proC.
O-Phospho-L-serine => L-Cysteine. O-Phospho-L-serine + Hydrogen sulfide <=> L-Cysteine + Orthophosphate (R07274, EC 2.5.1.47). Catalysed by cysteine synthase: P0H77_06150, cysK.
O-Acetyl-L-serine => S-Sulfo-L-cysteine. O-Acetyl-L-serine + Thiosulfate <=> S-Sulfo-L-cysteine + Acetate (R03132, EC 2.5.1.144). Catalysed by S-sulfo-L-cysteine synthase (O-acetyl-L-serine-dependent): cysM (P0H77_15385).
L-Histidinol => L-Histidine. L-Histidinol + 2 NAD+ + H2O <=> L-Histidine + 2 NADH + 2 H+ (R01158, EC 1.1.1.23). Catalysed by histidinol dehydrogenase: hisD.
L-Leucine <=> 4-Methyl-2-oxopentanoate. L-Leucine + 2-Oxoglutarate <=> 4-Methyl-2-oxopentanoate + L-Glutamate (R01090, EC 2.6.1.42). Catalysed by branched-chain amino acid aminotransferase: P0H77_22100.

[Modules complete in this genome]
Valine/isoleucine biosynthesis, pyruvate => valine / 2-oxobutanoate => isoleucine (M00019)
Serine biosynthesis, glycerate-3P => serine (M00020)
Cysteine biosynthesis, serine => cysteine (M00021)
Shikimate pathway, phosphoenolpyruvate + erythrose-4P => chorismate (M00022)
Tryptophan biosynthesis, chorismate => tryptophan (M00023)
Phenylalanine biosynthesis, chorismate => phenylpyruvate => phenylalanine (M00024)
Tyrosine biosynthesis, chorismate => HPP => tyrosine (M00025)
Histidine biosynthesis, PRPP => histidine (M00026)
Ornithine biosynthesis, glutamate => ornithine (M00028)
Cysteine biosynthesis, homocysteine + serine => cysteine (M00338)
Citrate cycle, first carbon oxidation, oxaloacetate => 2-oxoglutarate (M00010)
Glycolysis, core module involving three-carbon compounds (M00002)
PRPP biosynthesis, ribose-5P => PRPP (M00005)
Pentose phosphate pathway, non-oxidative phase, fructose-6P => ribose-5P (M00007)
Proline biosynthesis, glutamate => proline (M00015)
Lysine biosynthesis, succinyl-DAP pathway, aspartate => lysine (M00016)
Methionine biosynthesis, aspartate => homoserine => methionine (M00017)
Threonine biosynthesis, aspartate => homoserine => threonine (M00018)
Isoleucine biosynthesis, threonine => 2-oxobutanoate => isoleucine (M00570)
Leucine biosynthesis, 2-oxoisovalerate => 2-oxoisocaproate (M00432)
Arginine biosynthesis, ornithine => arginine (M00844)
